Glycine, serine and threonine metabolism in Porphyromonas gingivalis
Subsystem of 837.83 (emmamglass/reconstructor), a genome-scale metabolic model of Porphyromonas gingivalis. It holds 19 reactions and 21 genes.
The model file names no subsystems; reactions are grouped by the subsystem or pathway that their identifiers have in BiGG, VMH, KEGG or MetaCyc, so a group may be only a fragment of its pathway.
The model names genes by KEGG entries, such as apm:HIMB5_00002710. These are probably homologs, not this organism's own genes.

reaction | equation | compartment | EC | gene rule | PMID
Creatine amidinohydrolase | Creatine + H2O -> Urea + Sarcosine | cytosol | 3.5.3.3 | apm:HIMB5_00002710 | -
Aspartate Kinase | ATP + L-Aspartate <-> 4-Phospho-L-aspartate + ADP | cytosol | 2.7.2.4 | pgi:PG_2189 | -
Aspartate-Semialdehyde Dehydrogenase | NADPH + H+ + 4-Phospho-L-aspartate <-> L-Aspartate4-semialdehyde + NADP + Phosphate | cytosol | 1.2.1.11 | pgi:PG_0571 or kci:CKCE_0405 | -
L-Threonine:NAD+ oxidoreductase | L-Threonine + NAD <-> L-2-Amino-acetoacetate + NADH + H+ | cytosol | 1.1.1.103 | fek:C1H87_02770 | -
Acetyl-Coa:Glycine C-Acetyltransferase | Acetyl-CoA + Glycine <-> CoA + L-2-Amino-acetoacetate | cytosol | 2.3.1.29 | pgi:PG_0481 | -
R09800 | Ectoine + H2O <-> (2S)-2-acetamido-4-aminobutanoate | cytosol | 3.5.4.44 | paur:FGL86_17275 | -
Phosphoglycerate Dehydrogenase | 3-Phosphoglycerate + NAD <-> 3-Phosphonooxypyruvate + NADH + H+ | cytosol | 1.1.1.95 | pgi:PG_1279 | -
3Php Transaminase | phosphoserine + 2-Oxoglutarate <-> L-Glutamate + 3-Phosphonooxypyruvate | cytosol | 2.6.1.52 | pgi:PG_1278 | -
D-Glycerate Dehydrogenase | Glycerate + NAD <-> Hydroxypyruvate + NADH + H+ | cytosol | 1.1.1.26, 1.1.1.29, 1.1.1.81 | pgi:PG_2171 or pgi:PG_1190 | -
L-O-Phosphoserine phosphohydrolase | H2O + phosphoserine -> Phosphate + L-Serine | cytosol | 3.1.3.3 | pgi:PG_0653 or pgi:PG_1170 | -
Cdp-Diacylglycerol:L-Serine 3-Phosphatidyltransferase | CDP-diacylglycerol + L-Serine <-> ps_BS + CMP + H+ | cytosol | 2.7.8.8 | sand:H3309_10545 or pgt:PGTDC60_0886 | -
5,10-Methylenetetrahydrofolate:glycine hydroxymethyltransferase | L-Serine + Tetrahydrofolate <-> H2O + Glycine + 5-10-Methylenetetrahydrofolate | cytosol | 2.1.2.1 | pgi:PG_0042 | -
Rxn0-5234.M.Chlamyexp.L-Allo-Threonine | L-Allothreonine <-> Glycine + Acetaldehyde | cytosol | 4.1.2.48, 4.1.2.49, 4.1.2.5 | pgi:PG_0474 | -
Threonine Aldolase | L-Threonine <-> Glycine + Acetaldehyde | cytosol | 4.1.2.5 | pgi:PG_0474 | -
Glycine-Cleavage Complex (Lipoylprotein), Mitochondrial | Glycine + H+ + Lipoylprotein <-> CO2 + S-Aminomethyldihydrolipoylprotein | cytosol | 1.4.4.2 | pgi:PG_1305 | -
S-Aminomethyldihydrolipoylprotein:(6S)-Tetrahydrofolate Aminomethyltransferase (Ammonia-Forming) | S-Aminomethyldihydrolipoylprotein + Tetrahydrofolate <-> NH3 + 5-10-Methylenetetrahydrofolate + Dihydrolipolprotein | cytosol | 2.1.2.10 | pgi:PG_1559 | -
dihydrolipoylprotein:NAD+ oxidoreductase | Dihydrolipolprotein + NAD <-> Lipoylprotein + NADH + H+ | cytosol | 1.8.1.4 | pgi:PG_0802 | -
L-Serine Ammonia-Lyase | L-Serine -> NH3 + Pyruvate | cytosol | 4.2.1.13, 4.3.1.17, 4.3.1.19 | pgi:PG_0084 | -
p-Cumic alcohol:NADP+ oxidoreductase | Betaine aldehyde + H2O + NADP <-> BET + NADPH + 2 H+ | cytosol | 1.2.1.8 | - | -